One subsystem of iYL1228 strain model KP12796, a genome-scale metabolic model of Klebsiella pneumoniae strain KP12796: 17 reactions and 24 genes.

reaction | equation | compartment | EC | gene rule | PMID
Trans-aconitate methyltransferase | Trans-Aconitate + S-Adenosyl-L-methionine => E-3-carboxy-2-pentenedioate 6-methyl ester + S-Adenosyl-L-homocysteine | cytosol | 2.1.1.144 | KPN_01646 | -
Apolipoprotein N-acyltransferase (phosphatidylethanolamine, periplasm) | Applipoprotein + Phosphatidylethanolamine (dihexadecanoyl, n-C16:0) => 2-Acyl-sn-glycero-3-phosphoethanolamine (n-C16:0) + Lipoprotein | periplasm | - | lpp [KPN_02134] and lnt [KPN_00682] | -
Apolipoprotein N-acyltransferase (phosphatidylglycerol, periplasm) | Applipoprotein + Phosphatidylglycerol (dihexadecanoyl, n-C16:0) => 2-Acyl-sn-glycero-3-phosphoglycerol (n-C16:0) + Lipoprotein | periplasm | - | lpp [KPN_02134] and lnt [KPN_00682] | -
Betaine-aldehyde dehydrogenase | Betaine aldehyde + H2O + NAD+ => Glycine betaine + 2 H+ + NADH | cytosol | 1.2.1.8 | KPN_00585 | -
Betaine-aldehyde dehydrogenase | Betaine aldehyde + H2O + NADP+ => Glycine betaine + 2 H+ + NADPH | cytosol | 1.2.1.8 | KPN_00585 | -
Catalase | 2 Hydrogen peroxide => 2 H2O + O2 | cytosol | 1.11.1.21, 1.11.1.6 | katE [KPN_01236] or KPN_01819 | -
Cyanide sulfurtransferase | Hydrogen cyanide + Thiosulfate => H+ + Sulfite + Thiocyanate | cytosol | 2.8.1.1 | glpE [KPN_03791] | -
DsbD reductase | Fused thiol:disulfide interchange protein (oxidized) + Reduced thioredoxin => Fused thiol:disulfide interchange protein (reduced) + Oxidized thioredoxin | cytosol | - | dsbD [KPN_04526] and trxA [KPN_04282] | -
DsbG:glutathione thiotransferase | Periplasmic disulfide isomerase/thiol-disulphide oxidase (oxidized) + 2 Reduced glutathione => Periplasmic disulfide isomerase/thiol-disulphide oxidase (reduced) + Oxidized glutathione | periplasm | - | dsbG [KPN_00649] | -
Flavodoxin reductase (NADPH) | Flavodoxin (oxidized) - obsolete + H+ + NADPH => Flavodoxin (reduced) - obsolete + NADP+ | cytosol | 1.19.1.1, 1.19.1. | (fpr [KPN_04002] and fldB [KPN_03323]) or (fpr [KPN_04002] and fldA [KPN_00707]) | -
Glutaredoxin reductase | Glutaredoxin (oxidized) + 2 Reduced glutathione => Glutaredoxin (reduced) + Oxidized glutathione | cytosol | 1.8.4.2 | ydhD [KPN_01992] or grxC [KPN_03954] or grxA [KPN_00880] | -
HCO3 equilibration reaction | CO2 + H2O <=> H+ + Bicarbonate | cytosol | 4.2.1.1 | KPN_02014 or yadF [KPN_00134] | -
Phosphonate hydrogenase (periplasm) | H2O + Phosphonate => Hydrogen + Phosphate | periplasm | - | phoA [KPN_00327] | -
Selenophosphate synthase | ATP C10H12N5O13P3 + H2O + Selenide => AMP C10H12N5O7P + Phosphate + Selenophosphate | cytosol | 2.7.9.3 | selD [KPN_01207] | -
Superoxide dismutase | 2 H+ + 2 Superoxide anion => Hydrogen peroxide + O2 | cytosol | 1.15.1.1 | sodA [KPN_04217] or sodB [KPN_01994] | -
Superoxide dismutase | 2 H+ + 2 Superoxide anion => Hydrogen peroxide + O2 | periplasm | 1.15.1.1 | sodC [KPN_01985] | -
Hydrogen peroxide reductase (thioredoxin) | Hydrogen peroxide + Reduced thioredoxin => 2 H2O + Oxidized thioredoxin | cytosol | 1.11.1.15, 1.11.1.16 | bcp [KPN_02814] and trxA [KPN_04282] | -

Genes: KPN_01646, lpp, lnt, KPN_00585, katE, KPN_01819, glpE, dsbD, trxA, dsbG, fpr, fldB, fldA, ydhD, grxC, grxA, KPN_02014, yadF, phoA, selD, sodA, sodB, sodC, bcp

Subsystem: Unassigned